GCF_902166045.1 (pascalaldo/bigg_models_data): Transport (part 2 of 2)
Organism: an organism or community that the file does not name
126 reactions and 176 genes.
The model file names no subsystems; reactions are grouped by the subsystem or pathway that their identifiers have in BiGG, VMH, KEGG or MetaCyc, so a group may be only a fragment of its pathway.

62. Lactose transport via ABC system (import) (LCTSabc)
   ATP [cytosol] + H2O [cytosol] + Lactose [extracellular space] -> ADP [cytosol] + H+ [cytosol] + Lactose [cytosol] + Phosphate [cytosol]
   Genes: CLOINNGCF_902166045_16540
   MetaNetX MNXR101024

63. L-leucine transport via ABC system (LEUabc)
   ATP [cytosol] + H2O [cytosol] + L-Leucine [extracellular space] -> ADP [cytosol] + H+ [cytosol] + L-Leucine [cytosol] + Phosphate [cytosol]
   Genes: CLOINNGCF_902166045_06175 or CLOINNGCF_902166045_06180 or CLOINNGCF_902166045_20760 or (CLOINNGCF_902166045_14265 and CLOINNGCF_902166045_14270 and CLOINNGCF_902166045_14275 and CLOINNGCF_902166045_14280 and CLOINNGCF_902166045_14285)
   Rhea 29807, 29808; MetaNetX MNXR101054

64. L leucine reversible transport via proton symport (LEUt2r)
   H+ [extracellular space] + L-Leucine [extracellular space] -> H+ [cytosol] + L-Leucine [cytosol]
   Genes: CLOINNGCF_902166045_16955 or CLOINNGCF_902166045_20540 or (CLOINNGCF_902166045_16950 and CLOINNGCF_902166045_16955)
   MetaNetX MNXR101055

65. Tripeptide transport (LYSGLUGLYtr)
   ATP [cytosol] + H2O [cytosol] + Lysine-glutamine-glycine tripeptide [extracellular space] -> ADP [cytosol] + H+ [cytosol] + Lysine-glutamine-glycine tripeptide [cytosol] + Phosphate [cytosol]

66. MALTHPabc
   ATP [cytosol] + H2O [cytosol] + Maltoheptaose [extracellular space] -> ADP [cytosol] + H+ [cytosol] + Maltoheptaose [cytosol] + Phosphate [cytosol]
   Genes: CLOINNGCF_902166045_22330
   MetaNetX MNXR101352

67. Maltohexaose transport via ABC system (MALTHXabc)
   ATP [cytosol] + H2O [cytosol] + Maltohexaose [extracellular space] -> ADP [cytosol] + H+ [cytosol] + Maltohexaose [cytosol] + Phosphate [cytosol]
   Genes: CLOINNGCF_902166045_16810
   MetaNetX MNXR101353

68. Maltotriose transport via ABC system (MALTTRabc), EC 3.6.3
   ATP [cytosol] + H2O [cytosol] + Maltotriose [extracellular space] -> ADP [cytosol] + H+ [cytosol] + Maltotriose [cytosol] + Phosphate [cytosol]
   Genes: CLOINNGCF_902166045_16810
   MetaNetX MNXR101358

69. Maltose transport via ABC system (MALTabc), EC 3.6.3.19
   ATP [cytosol] + H2O [cytosol] + Maltose [extracellular space] -> ADP [cytosol] + H+ [cytosol] + Maltose [cytosol] + Phosphate [cytosol]
   Genes: CLOINNGCF_902166045_16810 or CLOINNGCF_902166045_22330 or (CLOINNGCF_902166045_16825 and CLOINNGCF_902166045_18105) or (CLOINNGCF_902166045_12005 and CLOINNGCF_902166045_16540 and CLOINNGCF_902166045_16545)
   Rhea 22132, 22133; MetaNetX MNXR101362

70. Maltose transport via PEP:Pyr PTS (MALTpts)
   Maltose [extracellular space] + Phosphoenolpyruvate [cytosol] -> Maltose 6'-phosphate [cytosol] + Pyruvate [cytosol]
   Genes: (CLOINNGCF_902166045_03050 and CLOINNGCF_902166045_19590) or (CLOINNGCF_902166045_07270 and CLOINNGCF_902166045_10165 and CLOINNGCF_902166045_12670) or (CLOINNGCF_902166045_07270 and CLOINNGCF_902166045_11200 and CLOINNGCF_902166045_12670 and CLOINNGCF_902166045_13375)
   MetaNetX MNXR101363

71. Malate HNa lactate antiporter (MALt10)
   2 H+ [extracellular space] + L-Lactate [cytosol] + L-Malate [extracellular space] + Sodium [cytosol] -> 2 H+ [cytosol] + L-Lactate [extracellular space] + L-Malate [cytosol] + Sodium [extracellular space]
   Genes: CLOINNGCF_902166045_20130
   MetaNetX MNXR101369

72. Na+/malate symporter (MALt5)
   L-Malate [extracellular space] + Sodium [extracellular space] -> L-Malate [periplasm] + Sodium [periplasm]
   MetaNetX MNXR101368

73. D-mannose transport via PEP:Pyr PTS (MANpts)
   D-Mannose [extracellular space] + Phosphoenolpyruvate [cytosol] -> D-Mannose 6-phosphate [cytosol] + Pyruvate [cytosol]
   Genes: (CLOINNGCF_902166045_03770 and CLOINNGCF_902166045_11920) or (CLOINNGCF_902166045_03770 and CLOINNGCF_902166045_14135) or (CLOINNGCF_902166045_06105 and CLOINNGCF_902166045_10315) or (CLOINNGCF_902166045_04520 and CLOINNGCF_902166045_07270 and CLOINNGCF_902166045_12670) or (CLOINNGCF_902166045_05260 and CLOINNGCF_902166045_05265 and CLOINNGCF_902166045_17195) or (CLOINNGCF_902166045_07270 and CLOINNGCF_902166045_12670 and CLOINNGCF_902166045_13355) or (CLOINNGCF_902166045_07270 and CLOINNGCF_902166045_12670 and CLOINNGCF_902166045_13360) or (CLOINNGCF_902166045_07270 and CLOINNGCF_902166045_12670 and CLOINNGCF_902166045_13365) or (CLOINNGCF_902166045_03180 and CLOINNGCF_902166045_04175 and CLOINNGCF_902166045_14580 and CLOINNGCF_902166045_22420) or (CLOINNGCF_902166045_04260 and CLOINNGCF_902166045_07595 and CLOINNGCF_902166045_14025 and CLOINNGCF_902166045_20035) or (CLOINNGCF_902166045_07270 and CLOINNGCF_902166045_11200 and CLOINNGCF_902166045_11925 and CLOINNGCF_902166045_12670) or (CLOINNGCF_902166045_13440 and CLOINNGCF_902166045_13450 and CLOINNGCF_902166045_13455 and CLOINNGCF_902166045_13460)
   MetaNetX MNXR101401

74. L-Methionine S-oxide transport via ABC system (METSOX1abc)
   ATP [cytosol] + H2O [cytosol] + L-Methionine Sulfoxide [extracellular space] -> ADP [cytosol] + H+ [cytosol] + L-Methionine Sulfoxide [cytosol] + Phosphate [cytosol]
   Genes: CLOINNGCF_902166045_17305

75. L-Methionine R-oxide transport via ABC system (METSOX2abc)
   ATP [cytosol] + H2O [cytosol] + L-methionine-R-sulfoxide [extracellular space] -> ADP [cytosol] + H+ [cytosol] + L-methionine-R-sulfoxide [cytosol] + Phosphate [cytosol]
   Genes: CLOINNGCF_902166045_17305

76. L methionine S oxide transport via ABC system (METSabc)
   ATP [cytosol] + H2O [cytosol] + L Methionine S oxide [extracellular space] -> ADP [cytosol] + H+ [cytosol] + L Methionine S oxide [cytosol] + Phosphate [cytosol]
   Genes: CLOINNGCF_902166045_17295 or CLOINNGCF_902166045_20760
   MetaNetX MNXR101482

77. L-methionine transport via ABC system (METabc)
   ATP [cytosol] + H2O [cytosol] + L-Methionine [extracellular space] -> ADP [cytosol] + H+ [cytosol] + L-Methionine [cytosol] + Phosphate [cytosol]
   Genes: CLOINNGCF_902166045_06175 or CLOINNGCF_902166045_06180 or CLOINNGCF_902166045_07325 or CLOINNGCF_902166045_17295 or CLOINNGCF_902166045_20760 or (CLOINNGCF_902166045_07325 and CLOINNGCF_902166045_17305) or (CLOINNGCF_902166045_17295 and CLOINNGCF_902166045_17300)
   Rhea 29779, 29780; MetaNetX MNXR101489

78. Magnesium transport in/out via permease (no H+) (MGt5)
   Magnesium [cytosol] <-> Magnesium [extracellular space]
   Genes: CLOINNGCF_902166045_15525 or CLOINNGCF_902166045_22210 or CLOINNGCF_902166045_23265 or CLOINNGCF_902166045_23410 or CLOINNGCF_902166045_23710
   Rhea 29827, 29828; MetaNetX MNXR101507

79. Mannitol transport via PEP:Pyr PTS (MNLpts)
   D-Mannitol [extracellular space] + Phosphoenolpyruvate [cytosol] -> D-Mannitol 1-phosphate [cytosol] + Pyruvate [cytosol]
   Genes: (CLOINNGCF_902166045_04155 and CLOINNGCF_902166045_18970) or (CLOINNGCF_902166045_07270 and CLOINNGCF_902166045_12670) or (CLOINNGCF_902166045_07270 and CLOINNGCF_902166045_12670 and CLOINNGCF_902166045_18970) or (CLOINNGCF_902166045_04155 and CLOINNGCF_902166045_07270 and CLOINNGCF_902166045_12670 and CLOINNGCF_902166045_18965)
   MetaNetX MNXR101677

80. Manganese transport via ABC system (MNabc), EC 3.6.3.35
   ATP [cytosol] + H2O [cytosol] + Manganese [extracellular space] -> ADP [cytosol] + H+ [cytosol] + Manganese [cytosol] + Phosphate [cytosol]
   Genes: CLOINNGCF_902166045_07135 or CLOINNGCF_902166045_09645
   Rhea 17365, 17366; MetaNetX MNXR101680

81. Methanesulfonate transport via ABC system (MSO3abc)
   ATP [cytosol] + H2O [cytosol] + Methanesulfonate [extracellular space] -> ADP [cytosol] + H+ [cytosol] + Methanesulfonate [cytosol] + Phosphate [cytosol]
   Genes: CLOINNGCF_902166045_13550
   MetaNetX MNXR101741

82. Sodium proton antiporter (H:NA is 2) (NAt3_2)
   2 H+ [extracellular space] + Sodium [cytosol] -> 2 H+ [cytosol] + Sodium [extracellular space]
   Genes: CLOINNGCF_902166045_18595
   Rhea 29251, 29252; MetaNetX MNXR101915

83. Phosphate transport via ABC system (PIabc), EC 3.6.3.27
   ATP [cytosol] + H2O [cytosol] + Phosphate [extracellular space] -> ADP [cytosol] + H+ [cytosol] + 2 Phosphate [cytosol]
   Genes: CLOINNGCF_902166045_02350 or CLOINNGCF_902166045_02355 or CLOINNGCF_902166045_02360 or CLOINNGCF_902166045_04040 or CLOINNGCF_902166045_12445 or (CLOINNGCF_902166045_02350 and CLOINNGCF_902166045_02365)
   Rhea 24440, 24441; MetaNetX MNXR102870

84. Tripeptide Opp3 transport (PROHISGLUtr)
   ATP [cytosol] + H2O [cytosol] + Proline-histidine-glutamine tripeptide [extracellular space] -> ADP [cytosol] + H+ [cytosol] + Phosphate [cytosol] + Proline-histidine-glutamine tripeptide [cytosol]
   Genes: CLOINNGCF_902166045_14245

85. L-proline transport via ABC system (PROabc)
   ATP [cytosol] + H2O [cytosol] + L-Proline [extracellular space] -> ADP [cytosol] + H+ [cytosol] + Phosphate [cytosol] + L-Proline [cytosol]
   Genes: CLOINNGCF_902166045_03460 or CLOINNGCF_902166045_06175 or CLOINNGCF_902166045_06180 or CLOINNGCF_902166045_20760 or (CLOINNGCF_902166045_03465 and CLOINNGCF_902166045_05025)
   Rhea 29815, 29816; MetaNetX MNXR103210

86. Putrescine transport via ABC system (PTRCabc), EC 3.6.3.31
   ATP [cytosol] + H2O [cytosol] + Putrescine [extracellular space] -> ADP [cytosol] + H+ [cytosol] + Phosphate [cytosol] + Putrescine [cytosol]
   Genes: CLOINNGCF_902166045_08400 or CLOINNGCF_902166045_20215 or (CLOINNGCF_902166045_06295 and CLOINNGCF_902166045_20865) or (CLOINNGCF_902166045_20215 and CLOINNGCF_902166045_20865) or (CLOINNGCF_902166045_20865 and CLOINNGCF_902166045_20870 and CLOINNGCF_902166045_20875)
   Rhea 29995, 29996; MetaNetX MNXR103338

87. Riboflavin transport in via proton symport (RIBFLVt2)
   H+ [extracellular space] + Riboflavin C17H20N4O6 [extracellular space] -> H+ [cytosol] + Riboflavin C17H20N4O6 [cytosol]
   Genes: CLOINNGCF_902166045_20930 or (CLOINNGCF_902166045_20250 and CLOINNGCF_902166045_20255 and CLOINNGCF_902166045_20260)
   MetaNetX MNXR104030

88. Salicin transport via PEP:Pyr PTS (SALCpts)
   Phosphoenolpyruvate [cytosol] + Salicin [extracellular space] -> Pyruvate [cytosol] + Salicin 6-phosphate [cytosol]
   Genes: CLOINNGCF_902166045_05070 or (CLOINNGCF_902166045_07270 and CLOINNGCF_902166045_12670) or (CLOINNGCF_902166045_07270 and CLOINNGCF_902166045_12670 and CLOINNGCF_902166045_19195)
   MetaNetX MNXR104266

89. Tripeptide transport (SERGLUGLNtr)
   ATP [cytosol] + H2O [cytosol] + Serine-glutamine-glycine tripeptide [extracellular space] -> ADP [cytosol] + H+ [cytosol] + Phosphate [cytosol] + Serine-glutamine-glycine tripeptide [cytosol]
   Genes: CLOINNGCF_902166045_14245

90. Siderophore Mediated Iron Acquisition: Staphyloferrin B transport via ABC (SMIA2abc)
   ATP [cytosol] + H2O [cytosol] + Iron bound extracellular staphyloferrin A [extracellular space] -> ADP [cytosol] + Fe2+ [cytosol] + H+ [cytosol] + Phosphate [cytosol] + Staphyloferrin A [cytosol]
   Genes: CLOINNGCF_902166045_01720

91. Siderophore Mediated Iron Acquisition: Staphyloferrin A export (SMIA1Eabc)
   ATP [cytosol] + H2O [cytosol] + Staphyloferrin A [cytosol] -> ADP [cytosol] + H+ [cytosol] + Phosphate [cytosol] + Staphyloferrin A [extracellular space]
   Genes: CLOINNGCF_902166045_01720

92. STFRNAt
   Staphyloferrin A [cytosol] -> Staphyloferrin A [extracellular space]
   Genes: CLOINNGCF_902166045_20900

93. Sulfate transport in via proton symport (SO4t2)
   H+ [extracellular space] + Sulfate [extracellular space] -> H+ [cytosol] + Sulfate [cytosol]
   Genes: CLOINNGCF_902166045_07620
   Rhea 28574, 28575; MetaNetX MNXR104466

94. Spermidine transport via ABC system (SPMDabc), EC 3.6.3.31
   ATP [cytosol] + H2O [cytosol] + Spermidine [extracellular space] -> ADP [cytosol] + H+ [cytosol] + Phosphate [cytosol] + Spermidine [cytosol]
   Genes: CLOINNGCF_902166045_08400 or CLOINNGCF_902166045_20865 or CLOINNGCF_902166045_20875 or (CLOINNGCF_902166045_06295 and CLOINNGCF_902166045_20865) or (CLOINNGCF_902166045_20215 and CLOINNGCF_902166045_20865)
   Rhea 29999, 30000; MetaNetX MNXR104494

95. Sucrose transport via PEP:Pyr PTS (SUCpts)
   Phosphoenolpyruvate [cytosol] + Sucrose [extracellular space] -> Pyruvate [cytosol] + Sucrose 6-phosphate [cytosol]
   Genes: (CLOINNGCF_902166045_07270 and CLOINNGCF_902166045_12670) or (CLOINNGCF_902166045_07270 and CLOINNGCF_902166045_11200 and CLOINNGCF_902166045_12670) or (CLOINNGCF_902166045_07270 and CLOINNGCF_902166045_12670 and CLOINNGCF_902166045_23640)
   MetaNetX MNXR104643

96. Sulfoacetate transport via ABC system (SULAabc)
   ATP [cytosol] + H2O [cytosol] + Sulfoacetate [extracellular space] -> ADP [cytosol] + H+ [cytosol] + Phosphate [cytosol] + Sulfoacetate [cytosol]
   Genes: CLOINNGCF_902166045_13550
   MetaNetX MNXR104645

97. Sulfate transport via ABC system (SULabc), EC 3.6.3.25
   ATP [cytosol] + H2O [cytosol] + Sulfate [extracellular space] -> ADP [cytosol] + H+ [cytosol] + Phosphate [cytosol] + Sulfate [cytosol]
   Genes: CLOINNGCF_902166045_08400 or CLOINNGCF_902166045_09100 or CLOINNGCF_902166045_14650
   Rhea 10192, 10193; MetaNetX MNXR104655

98. Sulfur diffusion (St)
   Sulfur [extracellular space] <-> Sulfur [cytosol]
   Genes: none (spontaneous)
   MetaNetX MNXR138845

99. Trehalose transport via PEP:Pyr PTS (TREpts), EC 2.7.1.69
   Phosphoenolpyruvate [cytosol] + Trehalose [extracellular space] -> Pyruvate [cytosol] + Alpha,alpha'-Trehalose 6-phosphate [cytosol]
   Genes: CLOINNGCF_902166045_07270 and CLOINNGCF_902166045_12670
   MetaNetX MNXR104931

100. Uracil transport in via proton symport (URAt2)
   H+ [extracellular space] + Uracil [extracellular space] -> H+ [cytosol] + Uracil [cytosol]
   Genes: CLOINNGCF_902166045_07925
   Rhea 29239, 29240; MetaNetX MNXR105148

101. L-valine transport via ABC system (VALabc)
   ATP [cytosol] + H2O [cytosol] + L-Valine [extracellular space] -> ADP [cytosol] + H+ [cytosol] + Phosphate [cytosol] + L-Valine [cytosol]
   Genes: CLOINNGCF_902166045_06175 or CLOINNGCF_902166045_06180 or CLOINNGCF_902166045_20760 or (CLOINNGCF_902166045_14265 and CLOINNGCF_902166045_14270 and CLOINNGCF_902166045_14275 and CLOINNGCF_902166045_14280 and CLOINNGCF_902166045_14285)
   Rhea 29803, 29804; MetaNetX MNXR105187

102. L valine reversible transport via proton symport (VALt2r)
   H+ [extracellular space] + L-Valine [extracellular space] -> H+ [cytosol] + L-Valine [cytosol]
   Genes: CLOINNGCF_902166045_16955 or CLOINNGCF_902166045_20540 or (CLOINNGCF_902166045_16950 and CLOINNGCF_902166045_16955)
   MetaNetX MNXR105188

103. Xanthine transport in via proton symport (XANt2)
   H+ [extracellular space] + Xanthine [extracellular space] -> H+ [cytosol] + Xanthine [cytosol]
   Genes: CLOINNGCF_902166045_09665
   Rhea 29663, 29664; MetaNetX MNXR105227

104. D-xylose transport via ABC system (XYLabc)
   ATP [cytosol] + H2O [cytosol] + D-Xylose [extracellular space] -> ADP [cytosol] + H+ [cytosol] + Phosphate [cytosol] + D-Xylose [cytosol]
   Genes: (CLOINNGCF_902166045_01340 and CLOINNGCF_902166045_01350) or (CLOINNGCF_902166045_12650 and CLOINNGCF_902166045_12655 and CLOINNGCF_902166045_12660)
   Rhea 29899, 29900; MetaNetX MNXR105268

105. D-xylose transport in via proton symport (XYLt2)
   H+ [extracellular space] + D-Xylose [extracellular space] -> H+ [cytosol] + D-Xylose [cytosol]
   Genes: CLOINNGCF_902166045_16830
   Rhea 28959, 28960; MetaNetX MNXR105271

106. Facilitated diffusion (r0963)
   Folate [extracellular space] -> Folate [cytosol]
   Genes: CLOINNGCF_902166045_20250 and CLOINNGCF_902166045_20255 and CLOINNGCF_902166045_20260
   MetaNetX MNXR105408

107. Acetoin transport via ABC system (ACTNabc)
   R Acetoin [extracellular space] + ATP [cytosol] + H2O [cytosol] -> R Acetoin [cytosol] + ADP [cytosol] + H+ [cytosol] + Phosphate [cytosol]
   Genes: CLOINNGCF_902166045_00620 or (CLOINNGCF_902166045_00625 and CLOINNGCF_902166045_10130 and CLOINNGCF_902166045_18815)
   MetaNetX MNXR95424

108. Acetoin efflux  via ABC system (ACTNabc1)
   R Acetoin [cytosol] + ATP [cytosol] + H2O [cytosol] -> R Acetoin [extracellular space] + ADP [cytosol] + H+ [cytosol] + Phosphate [cytosol]
   Genes: CLOINNGCF_902166045_00625 and CLOINNGCF_902166045_10130 and CLOINNGCF_902166045_18815
   MetaNetX MNXR95425

109. Choline transport via ABC system (CHLabc)
   ATP [cytosol] + Choline [extracellular space] + H2O [cytosol] -> ADP [cytosol] + Choline [cytosol] + H+ [cytosol] + Phosphate [cytosol]
   Genes: CLOINNGCF_902166045_03460 or CLOINNGCF_902166045_09100 or CLOINNGCF_902166045_17810 or (CLOINNGCF_902166045_03460 and CLOINNGCF_902166045_23600 and CLOINNGCF_902166045_23605)
   Rhea 38715, 38716; MetaNetX MNXR96691

110. T00114b (CHLabc_rev)
   ATP [cytosol] + Choline [cytosol] + H2O [cytosol] -> ADP [cytosol] + Choline [extracellular space] + H+ [cytosol] + Phosphate [cytosol]

111. Cobalt (Co+2) transport via diffusion (extracellular to cytoplasm) (COBALTt5)
   Co2+ [cytosol] <-> Co2+ [extracellular space]
   Genes: CLOINNGCF_902166045_15525 or CLOINNGCF_902166045_22210 or CLOINNGCF_902166045_23710
   Rhea 28578, 28579; MetaNetX MNXR96821

112. Cobalt transport via ABC system (COabc)
   ATP [cytosol] + Co2+ [extracellular space] + H2O [cytosol] -> ADP [cytosol] + Co2+ [cytosol] + H+ [cytosol] + Phosphate [cytosol]
   Genes: (CLOINNGCF_902166045_11405 and CLOINNGCF_902166045_11410) or (CLOINNGCF_902166045_12640 and CLOINNGCF_902166045_19015) or (CLOINNGCF_902166045_20250 and CLOINNGCF_902166045_20255 and CLOINNGCF_902166045_20260)
   Rhea 32779, 32780; MetaNetX MNXR96862

113. Copper transport via ABC system (Cuabc), EC 3.6.3.4
   ATP [cytosol] + Copper [extracellular space] + H2O [cytosol] -> ADP [cytosol] + Copper [cytosol] + H+ [cytosol] + Phosphate [cytosol]
   Genes: CLOINNGCF_902166045_13320 or CLOINNGCF_902166045_16680
   Rhea 10376, 10377; MetaNetX MNXR96952

114. Copper export via ATPase (Cut1), EC 3.6.3.4
   ATP [cytosol] + Copper [cytosol] + H2O [cytosol] -> ADP [cytosol] + Copper [extracellular space] + H+ [cytosol] + Phosphate [cytosol]
   Genes: CLOINNGCF_902166045_08325 or CLOINNGCF_902166045_13320
   Rhea 10376, 10377; MetaNetX MNXR96950

115. D-methionine transport via ABC system (METDabc)
   ATP [cytosol] + H2O [cytosol] + D-Methionine [extracellular space] -> ADP [cytosol] + H+ [cytosol] + D-Methionine [cytosol] + Phosphate [cytosol]
   Genes: CLOINNGCF_902166045_07325 or CLOINNGCF_902166045_17295 or CLOINNGCF_902166045_20760 or (CLOINNGCF_902166045_07325 and CLOINNGCF_902166045_17305) or (CLOINNGCF_902166045_17295 and CLOINNGCF_902166045_17300)
   Rhea 29767, 29768; MetaNetX MNXR101472

116. Methionine antiporter (METte)
   H+ [extracellular space] + D-Methionine [cytosol] -> H+ [cytosol] + D-Methionine [extracellular space]
   Genes: CLOINNGCF_902166045_07375

117. Nickel transport via ABC system (NIabc), EC 3.6.3.24
   ATP [cytosol] + H2O [cytosol] + Nickel [extracellular space] -> ADP [cytosol] + H+ [cytosol] + Nickel [cytosol] + Phosphate [cytosol]
   Genes: CLOINNGCF_902166045_07340 or CLOINNGCF_902166045_12725 or (CLOINNGCF_902166045_12640 and CLOINNGCF_902166045_19015)
   Rhea 15557, 15558; MetaNetX MNXR101959

118. Nickel transport in/out via permease(noH+) (NIt5)
   Nickel [cytosol] <-> Nickel [extracellular space]
   Genes: CLOINNGCF_902166045_22210
   Rhea 29831, 29832; MetaNetX MNXR101958

119. D-ribose transport via ABC system (RIBabc), EC 3.6.3.17
   ATP [cytosol] + H2O [cytosol] + D-Ribose [extracellular space] -> ADP [cytosol] + H+ [cytosol] + Phosphate [cytosol] + D-Ribose [cytosol]
   Genes: CLOINNGCF_902166045_01340 or CLOINNGCF_902166045_01345 or CLOINNGCF_902166045_19960 or CLOINNGCF_902166045_22330 or (CLOINNGCF_902166045_01340 and CLOINNGCF_902166045_11990) or (CLOINNGCF_902166045_01340 and CLOINNGCF_902166045_01350 and CLOINNGCF_902166045_11990) or (CLOINNGCF_902166045_12005 and CLOINNGCF_902166045_16540 and CLOINNGCF_902166045_16545)
   Rhea 29903, 29904; MetaNetX MNXR104034

120. D ribose transport out via ABC system (RIBabc1)
   ATP [cytosol] + H2O [cytosol] + D-Ribose [cytosol] -> ADP [cytosol] + H+ [cytosol] + Phosphate [cytosol] + D-Ribose [extracellular space]
   Genes: CLOINNGCF_902166045_01340 and CLOINNGCF_902166045_11990
   Rhea 29903, 29904; MetaNetX MNXR104035

121. Zinc transport out via antiport (ZN2t4)
   H+ [extracellular space] + Potassium [extracellular space] + Zinc [cytosol] -> H+ [cytosol] + Potassium [cytosol] + Zinc [extracellular space]
   MetaNetX MNXR105279

122. Zinc transport via ABC system (ZNabc), EC 3.6.3.5
   ATP [cytosol] + H2O [cytosol] + Zinc [extracellular space] -> ADP [cytosol] + H+ [cytosol] + Phosphate [cytosol] + Zinc [cytosol]
   Genes: CLOINNGCF_902166045_12610 or CLOINNGCF_902166045_12725 or CLOINNGCF_902166045_15560 or CLOINNGCF_902166045_17410 or (CLOINNGCF_902166045_12640 and CLOINNGCF_902166045_19015) or (CLOINNGCF_902166045_17410 and CLOINNGCF_902166045_19960)
   Rhea 29795, 29796; MetaNetX MNXR105281

Boundary reactions, extracellular space, both ways: 4-Hydroxy-benzyl alcohol; L Arabinitol; Coenzyme A; Chloride.